# Microbial metabolism in diverse environments - Nocardioides bizhenqiangii (part 2 of 2)
KEGG pathway nbi01120
Organism: Nocardioides bizhenqiangii (Prokaryotes > Bacteria > Actinomycetota > Nocardioides)
Derived from the reference map by orthology, which does not show that the pathway is active here.
Only part of this genome's gene assignments is listed here.

[Further reactions]
  Succinate semialdehyde <=> Succinate. Succinate semialdehyde + NADP+ + H2O <=> Succinate + NADPH + H+ (R00714, EC 1.2.1.16, 1.2.1.79). Catalysed by succinate-semialdehyde dehydrogenase / glutarate-semialdehyde dehydrogenase: SHK19_02740, SHK19_02755, SHK19_03990, SHK19_17305, SHK19_21315.
  (S)-3-Hydroxybutanoyl-CoA <=> Acetoacetyl-CoA. (S)-3-Hydroxybutanoyl-CoA + NADP+ <=> Acetoacetyl-CoA + NADPH + H+ (R01976, EC 1.1.1.157). Catalysed by 3-hydroxybutyryl-CoA dehydrogenase: SHK19_04790, SHK19_04935, SHK19_14480.
  Oxaloacetate <=> Phosphoenolpyruvate. GTP + Oxaloacetate <=> GDP + Phosphoenolpyruvate + CO2 (R00431, EC 4.1.1.32). Catalysed by phosphoenolpyruvate carboxykinase (GTP): SHK19_20485.
  Oxaloacetate <=> Phosphoenolpyruvate. ITP + Oxaloacetate <=> IDP + Phosphoenolpyruvate + CO2 (R00726, EC 4.1.1.32). Catalysed by phosphoenolpyruvate carboxykinase (GTP): SHK19_20485.
  L-Glutamate <=> L-Glutamine. 2 L-Glutamate + NADP+ <=> L-Glutamine + 2-Oxoglutarate + NADPH + H+ (R00114, EC 1.4.1.13). Catalysed by glutamate synthase (NADPH) large chain: gltB; glutamate synthase (NADPH) small chain: SHK19_13410.
  L-Glutamate <=> 2-Oxoglutarate. L-Glutamate + NAD+ + H2O <=> 2-Oxoglutarate + Ammonia + NADH + H+ (R00243, EC 1.4.1.2). Catalysed by glutamate dehydrogenase: SHK19_06450.
  2-Oxoglutarate <=> Succinyl-CoA. 2-Oxoglutarate + CoA + NAD+ <=> Succinyl-CoA + CO2 + NADH + H+ (R08549, EC 1.2.1.105). Catalysed by dihydrolipoyl dehydrogenase: lpdA; multifunctional 2-oxoglutarate metabolism enzyme: SHK19_14685.
  4-Aminobutanoate <=> Succinate semialdehyde. 4-Aminobutanoate + 2-Oxoglutarate <=> Succinate semialdehyde + L-Glutamate (R01648, EC 2.6.1.19). Catalysed by 4-aminobutyrate aminotransferase / (S)-3-amino-2-methylpropionate transaminase / 5-aminovalerate transaminase: gabT.
  L-Glutamate <=> L-Glutamyl-tRNA(Glu). tRNA(Glu) + L-Glutamate + ATP <=> L-Glutamyl-tRNA(Glu) + Diphosphate + AMP (R05578, EC 6.1.1.17). Catalysed by glutamyl-tRNA synthetase: gltX (SHK19_07140).
  L-Glutamyl-tRNA(Glu) <=> (S)-4-Amino-5-oxopentanoate. L-Glutamyl-tRNA(Glu) + NADPH + H+ <=> (S)-4-Amino-5-oxopentanoate + tRNA(Glu) + NADP+ (R04109, EC 1.2.1.70). Catalysed by glutamyl-tRNA reductase: SHK19_01745.
  (S)-4-Amino-5-oxopentanoate <=> 5-Aminolevulinate. 5-Aminolevulinate <=> (S)-4-Amino-5-oxopentanoate (R02272, EC 5.4.3.8). Catalysed by glutamate-1-semialdehyde 2,1-aminomutase: hemL (SHK19_01770), SHK19_15565, SHK19_15575.
  5-Aminolevulinate <=> Porphobilinogen. 2 5-Aminolevulinate <=> Porphobilinogen + 2 H2O (R00036, EC 4.2.1.24). Catalysed by porphobilinogen synthase: hemB (SHK19_01760).
  Porphobilinogen <=> Hydroxymethylbilane. 4 Porphobilinogen + H2O <=> Hydroxymethylbilane + 4 Ammonia (R00084, EC 2.5.1.61). Catalysed by hydroxymethylbilane synthase: hemC (SHK19_01750).
  Hydroxymethylbilane <=> Uroporphyrinogen III. Hydroxymethylbilane <=> Uroporphyrinogen III + H2O (R03165, EC 4.2.1.75). Catalysed by uroporphyrinogen-III synthase: SHK19_00885; uroporphyrinogen III methyltransferase / synthase: SHK19_01755.
  Uroporphyrinogen III <=> Precorrin 2. 2 S-Adenosyl-L-methionine + Uroporphyrinogen III <=> 2 S-Adenosyl-L-homocysteine + Precorrin 2 (R03194, EC 2.1.1.107). Catalysed by uroporphyrin-III C-methyltransferase / precorrin-2 dehydrogenase / sirohydrochlorin ferrochelatase: cobA (SHK19_11670); uroporphyrinogen III methyltransferase / synthase: SHK19_01755.
  Precorrin 2 <=> Sirohydrochlorin. Precorrin 2 + NAD+ <=> Sirohydrochlorin + NADH + H+ (R03947, EC 1.3.1.76). Catalysed by uroporphyrin-III C-methyltransferase / precorrin-2 dehydrogenase / sirohydrochlorin ferrochelatase: cobA.
  3-Phospho-D-glycerate <=> 3-Phosphonooxypyruvate. 3-Phospho-D-glycerate + NAD+ <=> 3-Phosphonooxypyruvate + NADH + H+ (R01513, EC 1.1.1.95). Catalysed by D-3-phosphoglycerate dehydrogenase / 2-oxoglutarate reductase: serA (SHK19_06945), serA (SHK19_10150).
  D-Fructose 6-phosphate <=> D-Fructose 1,6-bisphosphate. Diphosphate + D-Fructose 6-phosphate <=> Orthophosphate + D-Fructose 1,6-bisphosphate (R00764, EC 2.7.1.90). Catalysed by ATP-dependent phosphofructokinase / diphosphate-dependent phosphofructokinase: SHK19_13845.
  D-Ribose 5-phosphate <=> 5-Phospho-alpha-D-ribose 1-diphosphate. ATP + D-Ribose 5-phosphate <=> AMP + 5-Phospho-alpha-D-ribose 1-diphosphate (R01049, EC 2.7.6.1). Catalysed by ribose-phosphate pyrophosphokinase: SHK19_18060.
  L-Serine <=> O-Acetyl-L-serine. L-Serine + Acetyl-CoA <=> O-Acetyl-L-serine + CoA (R00586, EC 2.3.1.30). Catalysed by serine O-acetyltransferase: SHK19_18760.
  L-Serine <=> 5,10-Methylenetetrahydromethanopterin. L-Serine + 5,6,7,8-Tetrahydromethanopterin <=> 5,10-Methylenetetrahydromethanopterin + Glycine + H2O (R09099, EC 2.1.2.1). Catalysed by glycine hydroxymethyltransferase: glyA, SHK19_10040.
  2-Phospho-D-glycerate <=> 3-Phospho-D-glycerate (R01518, EC 5.4.2.11). Catalysed by 2,3-bisphosphoglycerate-dependent phosphoglycerate mutase: SHK19_18200.
  alpha-D-Glucose 6-phosphate <=> beta-D-Fructose 6-phosphate (R02740, EC 5.3.1.9). Catalysed by glucose-6-phosphate isomerase: pgi.
  Homogentisate <=> 4-Maleylacetoacetate. Homogentisate + Oxygen <=> 4-Maleylacetoacetate (R02519, EC 1.13.11.5). Catalysed by homogentisate 1,2-dioxygenase: SHK19_21630.
  Maleylpyruvate <=> 3-Fumarylpyruvate (R03868, EC 5.2.1.4). Catalysed by maleylpyruvate isomerase: SHK19_12115.
  Formaldehyde <=> Formate. Formaldehyde + NAD+ + H2O <=> Formate + NADH + H+ (R00604, EC 1.2.1.46). Catalysed by glutathione-independent formaldehyde dehydrogenase: fdhA (SHK19_05110).
  D-Gluconic acid <=> 6-Phospho-D-gluconate. ATP + D-Gluconic acid <=> ADP + 6-Phospho-D-gluconate (R01737, EC 2.7.1.12). Catalysed by gluconokinase: SHK19_08355.
  2-Dehydro-3-deoxy-D-gluconate <=> (4S)-4,6-Dihydroxy-2,5-dioxohexanoate. 2-Dehydro-3-deoxy-D-gluconate + NAD+ <=> (4S)-4,6-Dihydroxy-2,5-dioxohexanoate + NADH + H+ (R01542, EC 1.1.1.127). Catalysed by 2-dehydro-3-deoxy-D-gluconate 5-dehydrogenase: kduD (SHK19_15415).
  L-Aspartate 4-semialdehyde <=> (2S,4S)-4-Hydroxy-2,3,4,5-tetrahydrodipicolinate. L-Aspartate 4-semialdehyde + Pyruvate <=> (2S,4S)-4-Hydroxy-2,3,4,5-tetrahydrodipicolinate + H2O (R10147, EC 4.3.3.7). Catalysed by 4-hydroxy-tetrahydrodipicolinate synthase: dapA (SHK19_09685).
  L-2,4-Diaminobutanoate <=> 1,3-Diaminopropane. L-2,4-Diaminobutanoate <=> 1,3-Diaminopropane + CO2 (R07650, EC 4.1.1.86). Catalysed by L-2,4-diaminobutyrate decarboxylase: SHK19_00810.
  3-Hydroxypimeloyl-CoA <=> 3-Oxopimeloyl-CoA. 3-Hydroxypimeloyl-CoA + NAD+ <=> 3-Oxopimeloyl-CoA + NADH + H+ (R05305, EC 1.1.1.35). Catalysed by 3-hydroxyacyl-CoA dehydrogenase / enoyl-CoA hydratase / 3-hydroxybutyryl-CoA epimerase: SHK19_00370.
  3-Oxopimeloyl-CoA <=> Glutaryl-CoA. 3-Oxopimeloyl-CoA + CoA <=> Glutaryl-CoA + Acetyl-CoA (R05586, EC 2.3.1.16). Catalysed by acetyl-CoA acyltransferase: SHK19_12340, SHK19_12415.
  Xanthine <=> Urate. Xanthine + NAD+ + H2O <=> Urate + NADH + H+ (R02103, EC 1.17.1.4). Catalysed by xanthine dehydrogenase small subunit: SHK19_04520; xanthine dehydrogenase large subunit: xdhB (SHK19_04525).
  Urate <=> 5-Hydroxyisourate. Urate + Oxygen + H2O <=> 5-Hydroxyisourate + Hydrogen peroxide (R02106, EC 1.7.3.3). Catalysed by urate oxidase: pucL (SHK19_04485).
  5-Hydroxyisourate <=> 5-Hydroxy-2-oxo-4-ureido-2,5-dihydro-1H-imidazole-5-carboxylate. 5-Hydroxyisourate + H2O <=> 5-Hydroxy-2-oxo-4-ureido-2,5-dihydro-1H-imidazole-5-carboxylate (R06601, EC 3.5.2.17). Catalysed by 5-hydroxyisourate hydrolase: uraH (SHK19_04560).
  5-Hydroxy-2-oxo-4-ureido-2,5-dihydro-1H-imidazole-5-carboxylate <=> (S)-Allantoin. 5-Hydroxy-2-oxo-4-ureido-2,5-dihydro-1H-imidazole-5-carboxylate <=> (S)-Allantoin + CO2 (R06604, EC 4.1.1.97). Catalysed by 2-oxo-4-hydroxy-4-carboxy-5-ureidoimidazoline decarboxylase: uraD (SHK19_04565).
  (S)-Allantoin <=> Allantoate. (S)-Allantoin + H2O <=> Allantoate (R02425, EC 3.5.2.5). Catalysed by allantoinase: allB (SHK19_04490).
  Urea <=> HCO3- + Ammonia. Urea + 2 H2O <=> HCO3- + 2 Ammonia (R13420, EC 3.5.1.5). Catalysed by urease subunit alpha: SHK19_18550; urease subunit gamma/beta: SHK19_18545.
  Ammonia <=> L-Glutamine. ATP + L-Glutamate + Ammonia <=> ADP + Orthophosphate + L-Glutamine (R00253, EC 6.3.1.2). Catalysed by glutamine synthetase: SHK19_02865, SHK19_09225, glnA (SHK19_09580).
  (S)-Ureidoglycine <=> (S)-Ureidoglycolate. (S)-Ureidoglycine + H2O <=> (S)-Ureidoglycolate + Ammonia (R05554, EC 3.5.3.26). Catalysed by (S)-ureidoglycine aminohydrolase: SHK19_04495.
  1,3,7-Trimethyluric acid <=> 3,6,8-Trimethylallantoin. 1,3,7-Trimethyluric acid + Oxygen + 2 H2O <=> 3,6,8-Trimethylallantoin + CO2 + Hydrogen peroxide (R07981, EC 1.7.3.3). Catalysed by urate oxidase: pucL.
  Acrylic acid <=> Acrylamide. Acrylic acid + Ammonia <=> Acrylamide + H2O (R05551, EC 3.5.1.4). Catalysed by amidase: SHK19_02160, SHK19_04810, SHK19_07070, SHK19_15275.
  3'-Phosphoadenylyl sulfate <=> Adenylyl sulfate. 3'-Phosphoadenylyl sulfate + H2O <=> Adenylyl sulfate + Orthophosphate (R00508, EC 3.1.3.7). Catalysed by 3'(2'), 5'-bisphosphate nucleotidase: SHK19_18030.
  O-Succinyl-L-homoserine + Hydrogen sulfide <=> L-Homocysteine + Succinate (R01288, EC 2.5.1.48). Catalysed by cystathionine gamma-synthase: SHK19_04710, SHK19_07450.
  Thiosulfate <=> Sulfite. Thiosulfate + Cyanide ion <=> Sulfite + Thiocyanate (R01931, EC 2.8.1.1). Catalysed by thiosulfate/3-mercaptopyruvate sulfurtransferase: SHK19_13195, SHK19_18665.
  Carbamoyl phosphate <=> Ammonia + CO2. ATP + Ammonia + HCO3- <=> ADP + Carbamoyl phosphate + H2O (R00150, EC 2.7.2.2). Catalysed by carbamate kinase: arcC (SHK19_10105).
  D-Glucose 1-phosphate <=> UDP-glucose. UTP + D-Glucose 1-phosphate <=> Diphosphate + UDP-glucose (R00289, EC 2.7.7.9). Catalysed by UTP--glucose-1-phosphate uridylyltransferase: SHK19_02705.
  UDP-glucose <=> UDP-glucuronate. UDP-glucose + H2O + 2 NAD+ <=> UDP-glucuronate + 2 NADH + 2 H+ (R00286, EC 1.1.1.22). Catalysed by UDPglucose 6-dehydrogenase: SHK19_18360.
  O-Phospho-L-serine <=> L-Serine. O-Phospho-L-serine + H2O <=> L-Serine + Orthophosphate (R00582, EC 3.1.3.3). Catalysed by phosphoserine phosphatase: serB (SHK19_11740).
  Ethanol <=> Acetaldehyde. Ethanol + NADP+ <=> Acetaldehyde + NADPH + H+ (R00746, EC 1.1.1.2). Catalysed by alcohol dehydrogenase (NADP+): SHK19_18530.
  Ethanol <=> Acetaldehyde. Ethanol + NAD+ <=> Acetaldehyde + NADH + H+ (R00754, EC 1.1.1.1). Catalysed by acetaldehyde dehydrogenase / alcohol dehydrogenase: SHK19_11000; alcohol dehydrogenase, propanol-preferring: SHK19_09460, SHK19_15645.
  D-Fructose 1-phosphate <=> Glycerone phosphate. D-Fructose 1-phosphate <=> Glycerone phosphate + D-Glyceraldehyde (R02568, EC 4.1.2.13). Catalysed by fructose-bisphosphate aldolase, class II: fbaA.
  alpha-D-Glucose <=> beta-D-Glucose (R01602, EC 5.1.3.3). Catalysed by aldose 1-epimerase: SHK19_20710.
  beta-D-Glucose <=> beta-D-Glucose 6-phosphate. ATP + beta-D-Glucose <=> ADP + beta-D-Glucose 6-phosphate (R01600, EC 2.7.1.2). Catalysed by glucokinase: SHK19_04400, SHK19_13895, SHK19_13900.
  alpha-D-Glucose <=> alpha-D-Glucose 6-phosphate. ATP + alpha-D-Glucose <=> ADP + alpha-D-Glucose 6-phosphate (R01786, EC 2.7.1.2). Catalysed by glucokinase: SHK19_04400, SHK19_13895, SHK19_13900.
  Butanal <=> Butanoyl-CoA. Butanal + CoA + NAD+ <=> Butanoyl-CoA + NADH + H+ (R01172, EC 1.2.1.10). Catalysed by acetaldehyde dehydrogenase / alcohol dehydrogenase: SHK19_11000; acetaldehyde dehydrogenase: SHK19_12545.
  Butanoyl-CoA <=> Crotonoyl-CoA. Butanoyl-CoA + NADP+ <=> Crotonoyl-CoA + NADPH + H+ (R09738, EC 1.3.1.86). Catalysed by crotonyl-CoA reductase: ccrA (SHK19_14415).
  Benzoyl phosphate <=> Benzoate. Benzoyl phosphate + H2O <=> Benzoate + Orthophosphate (R01421, EC 3.6.1.7). Catalysed by acylphosphatase: SHK19_12655.
  Cholesterol <=> Cholest-4-en-3-one. Cholesterol + Oxygen <=> Cholest-4-en-3-one + Hydrogen peroxide (R01459, EC 1.1.3.6). Catalysed by cholesterol oxidase: SHK19_09060, SHK19_17300.
  Cholest-4-en-3-one <=> Delta4-Dafachronic acid. Cholest-4-en-3-one + 6 Reduced ferredoxin + 6 H+ + 3 Oxygen <=> Delta4-Dafachronic acid + 6 Oxidized ferredoxin + 4 H2O (R11357, EC 1.14.15.29). Catalysed by cholest-4-en-3-one 26-monooxygenase: SHK19_12330, SHK19_12335.
  Delta4-Dafachronic acid <=> (25S)-3-Oxocholest-4-en-26-oyl-CoA. ATP + Delta4-Dafachronic acid + CoA <=> AMP + Diphosphate + (25S)-3-Oxocholest-4-en-26-oyl-CoA (R10770, EC 6.2.1.42). Catalysed by 3-oxocholest-4-en-26-oate---CoA ligase: SHK19_12230.
  (25R)-3-Oxocholest-4-en-26-oate <=> (25R)-3-Oxocholest-4-en-26-oyl-CoA. (25R)-3-Oxocholest-4-en-26-oate + ATP + CoA <=> (25R)-3-Oxocholest-4-en-26-oyl-CoA + AMP + Diphosphate (R13461, EC 6.2.1.42). Catalysed by 3-oxocholest-4-en-26-oate---CoA ligase: SHK19_12230.
  Pyridoxamine <=> Pyridoxal. Pyridoxamine + H2O + Oxygen <=> Pyridoxal + Ammonia + Hydrogen peroxide (R01710, EC 1.4.3.5). Catalysed by pyridoxamine 5'-phosphate oxidase: pdxH (SHK19_02460).
  Pyridoxine <=> Pyridoxal. Pyridoxine + Oxygen <=> Pyridoxal + Hydrogen peroxide (R01711, EC 1.4.3.5). Catalysed by pyridoxamine 5'-phosphate oxidase: pdxH.
  L-Homoserine <=> O-Phospho-L-homoserine. ATP + L-Homoserine <=> ADP + O-Phospho-L-homoserine (R01771, EC 2.7.1.39). Catalysed by homoserine kinase: thrB (SHK19_14645).
  O-Phospho-L-homoserine <=> L-Threonine. O-Phospho-L-homoserine + H2O <=> L-Threonine + Orthophosphate (R01466, EC 4.2.3.1). Catalysed by threonine synthase: thrC (SHK19_04070), thrC (SHK19_14650).
  L-Threonine <=> Glycine. L-Threonine <=> Glycine + Acetaldehyde (R00751, EC 4.1.2.48). Catalysed by threonine aldolase: SHK19_13810.
  L-Homoserine <=> L-Aspartate 4-semialdehyde. L-Homoserine + NAD+ <=> L-Aspartate 4-semialdehyde + NADH + H+ (R01773, EC 1.1.1.3). Catalysed by homoserine dehydrogenase: SHK19_14655.
  L-Homoserine <=> L-Aspartate 4-semialdehyde. L-Homoserine + NADP+ <=> L-Aspartate 4-semialdehyde + NADPH + H+ (R01775, EC 1.1.1.3). Catalysed by homoserine dehydrogenase: SHK19_14655.
  Androstenedione <=> Androsta-1,4-diene-3,17-dione. Androstenedione + Acceptor <=> Androsta-1,4-diene-3,17-dione + Reduced acceptor (R09884, EC 1.3.99.4). Catalysed by 3-oxosteroid 1-dehydrogenase: SHK19_01135, kstD (SHK19_12555).
  Androsta-1,4-diene-3,17-dione <=> 9alpha-Hydroxyandrosta-1,4-diene-3,17-dione. Androsta-1,4-diene-3,17-dione + 2 Reduced ferredoxin + 2 H+ + Oxygen <=> 9alpha-Hydroxyandrosta-1,4-diene-3,17-dione + 2 Oxidized ferredoxin + H2O (R09860, EC 1.14.15.30). Catalysed by 3-ketosteroid 9alpha-monooxygenase subunit A: SHK19_12180; 3-ketosteroid 9alpha-monooxygenase subunit B: SHK19_12170.
  3-Hydroxy-9,10-secoandrosta-1,3,5(10)-triene-9,17-dione <=> 3,4-Dihydroxy-9,10-secoandrosta-1,3,5(10)-triene-9,17-dione. 3-Hydroxy-9,10-secoandrosta-1,3,5(10)-triene-9,17-dione + Reduced FMN + Oxygen <=> 3,4-Dihydroxy-9,10-secoandrosta-1,3,5(10)-triene-9,17-dione + FMN + H2O (R09819, EC 1.14.14.12). Catalysed by 3-hydroxy-9,10-secoandrosta-1,3,5(10)-triene-9,17-dione monooxygenase: SHK19_12525.
  3,4-Dihydroxy-9,10-secoandrosta-1,3,5(10)-triene-9,17-dione <=> 3-Hydroxy-5,9,17-trioxo-4,5:9,10-disecoandrosta-1(10),2-dien-4-oate. 3,4-Dihydroxy-9,10-secoandrosta-1,3,5(10)-triene-9,17-dione + Oxygen <=> 3-Hydroxy-5,9,17-trioxo-4,5:9,10-disecoandrosta-1(10),2-dien-4-oate (R04597, EC 1.13.11.25). Catalysed by 3,4-dihydroxy-9,10-secoandrosta-1,3,5(10)-triene-9,17-dione 4,5-dioxygenase: SHK19_12515.
  Links 3-Hydroxy-5,9,17-trioxo-4,5:9,10-disecoandrosta-1(10),2-dien-4-oate and 3-[(3aS,4S,7aS)-7a-Methyl-1,5-dioxo-octahydro-1H-inden-4-yl]propanoate. 3-Hydroxy-5,9,17-trioxo-4,5:9,10-disecoandrosta-1(10),2-dien-4-oate + H2O <=> 3-[(3aS,4S,7aS)-7a-Methyl-1,5-dioxo-octahydro-1H-inden-4-yl]propanoate + (2Z,4Z)-2-Hydroxyhexa-2,4-dienoate (R09883, EC 3.7.1.17). Catalysed by 4,5:9,10-diseco-3-hydroxy-5,9,17-trioxoandrosta-1(10),2-diene-4-oate hydrolase: SHK19_12520.
  3-[(3aS,4S,7aS)-7a-Methyl-1,5-dioxo-octahydro-1H-inden-4-yl]propanoate <=> 3-[(3aS,4S,7aS)-7a-Methyl-1,5-dioxo-octahydro-1H-inden-4-yl]propanoyl-CoA. ATP + 3-[(3aS,4S,7aS)-7a-Methyl-1,5-dioxo-octahydro-1H-inden-4-yl]propanoate + CoA <=> AMP + Diphosphate + 3-[(3aS,4S,7aS)-7a-Methyl-1,5-dioxo-octahydro-1H-inden-4-yl]propanoyl-CoA (R10769, EC 6.2.1.41). Catalysed by HIP---CoA ligase: SHK19_12435.
  L-Rhamnose <=> L-Rhamnulose (R02437, EC 5.3.1.14). Catalysed by L-rhamnose isomerase / sugar isomerase: rhaI (SHK19_20260).
  L-Rhamnulose <=> L-Rhamnulose 1-phosphate. ATP + L-Rhamnulose <=> ADP + L-Rhamnulose 1-phosphate (R03014, EC 2.7.1.5). Catalysed by rhamnulokinase: SHK19_20250.
  N-Succinyl-LL-2,6-diaminoheptanedioate <=> LL-2,6-Diaminoheptanedioate. N-Succinyl-LL-2,6-diaminoheptanedioate + H2O <=> Succinate + LL-2,6-Diaminoheptanedioate (R02734, EC 3.5.1.18). Catalysed by succinyl-diaminopimelate desuccinylase: dapE (SHK19_06335).
  LL-2,6-Diaminoheptanedioate <=> meso-2,6-Diaminoheptanedioate (R02735, EC 5.1.1.7). Catalysed by diaminopimelate epimerase: dapF (SHK19_03190).
  meso-2,6-Diaminoheptanedioate <=> L-Lysine. meso-2,6-Diaminoheptanedioate <=> L-Lysine + CO2 (R00451, EC 4.1.1.20). Catalysed by diaminopimelate decarboxylase: lysA (SHK19_14660).
  L-Fuculose 1-phosphate <=> (S)-Lactaldehyde + Glycerone phosphate. L-Fuculose 1-phosphate <=> Glycerone phosphate + (S)-Lactaldehyde (R02262, EC 4.1.2.17). Catalysed by L-fuculose-phosphate aldolase: SHK19_14940.
  D-Fructose <=> D-Fructose 1-phosphate. Protein N(pi)-phospho-L-histidine + D-Fructose <=> Protein histidine + D-Fructose 1-phosphate (R03232, EC 2.7.1.202). Catalysed by fructose PTS system EIIBC or EIIC component: SHK19_14705.
  2-Carboxy-2,5-dihydro-5-oxofuran-2-acetate <=> 2-Oxo-2,3-dihydrofuran-5-acetate. 2-Carboxy-2,5-dihydro-5-oxofuran-2-acetate <=> 2-Oxo-2,3-dihydrofuran-5-acetate + CO2 (R03470, EC 4.1.1.44). Catalysed by 4-carboxymuconolactone decarboxylase: SHK19_12740.
  D-Allose 6-phosphate <=> D-Allulose 6-phosphate (R09030, EC 5.3.1.6). Catalysed by ribose 5-phosphate isomerase B: SHK19_16575.
  3-Hydroxy-3-(4-methylpent-3-en-1-yl)glutaryl-CoA <=> 7-Methyl-3-oxo-6-octenoyl-CoA. 3-Hydroxy-3-(4-methylpent-3-en-1-yl)glutaryl-CoA <=> 7-Methyl-3-oxo-6-octenoyl-CoA + Acetate (R08090, EC 4.1.3.4). Catalysed by hydroxymethylglutaryl-CoA lyase: SHK19_21065.
  7-Methyl-3-oxo-6-octenoyl-CoA <=> 5-Methylhex-4-enoyl-CoA + Acetyl-CoA. 7-Methyl-3-oxo-6-octenoyl-CoA + CoA <=> 5-Methylhex-4-enoyl-CoA + Acetyl-CoA (R08091, EC 2.3.1.16). Catalysed by acetyl-CoA acyltransferase: SHK19_12340, SHK19_12415.
  (2E)-5-Methylhexa-2,4-dienoyl-CoA <=> 3-Hydroxy-5-methylhex-4-enoyl-CoA. (2E)-5-Methylhexa-2,4-dienoyl-CoA + H2O <=> 3-Hydroxy-5-methylhex-4-enoyl-CoA (R08093, EC 4.2.1.17). Catalysed by enoyl-CoA hydratase: SHK19_07955, SHK19_12295, SHK19_15775; 3-hydroxyacyl-CoA dehydrogenase / enoyl-CoA hydratase / 3-hydroxybutyryl-CoA epimerase: SHK19_00370.
  3-Hydroxy-5-methylhex-4-enoyl-CoA <=> 5-Methyl-3-oxo-4-hexenoyl-CoA. 3-Hydroxy-5-methylhex-4-enoyl-CoA + NAD+ <=> 5-Methyl-3-oxo-4-hexenoyl-CoA + NADH + H+ (R08094, EC 1.1.1.35). Catalysed by 3-hydroxyacyl-CoA dehydrogenase / enoyl-CoA hydratase / 3-hydroxybutyryl-CoA epimerase: SHK19_00370.
  5-Methyl-3-oxo-4-hexenoyl-CoA <=> 3-Methylcrotonyl-CoA. 5-Methyl-3-oxo-4-hexenoyl-CoA + CoA <=> 3-Methylcrotonyl-CoA + Acetyl-CoA (R08095, EC 2.3.1.16). Catalysed by acetyl-CoA acyltransferase: SHK19_12340, SHK19_12415.
  O-Phospho-L-serine <=> 3-Phosphonooxypyruvate. O-Phospho-L-serine + 2-Oxoglutarate <=> 3-Phosphonooxypyruvate + L-Glutamate (R04173, EC 2.6.1.52). Catalysed by phosphoserine aminotransferase: serC (SHK19_02400).
  2,3,4,5-Tetrahydrodipicolinate <=> (2S,4S)-4-Hydroxy-2,3,4,5-tetrahydrodipicolinate. 2,3,4,5-Tetrahydrodipicolinate + NAD+ + H2O <=> (2S,4S)-4-Hydroxy-2,3,4,5-tetrahydrodipicolinate + NADH + H+ (R04198, EC 1.17.1.8). Catalysed by 4-hydroxy-tetrahydrodipicolinate reductase: dapB (SHK19_14195).
  2,3,4,5-Tetrahydrodipicolinate <=> (2S,4S)-4-Hydroxy-2,3,4,5-tetrahydrodipicolinate. 2,3,4,5-Tetrahydrodipicolinate + NADP+ + H2O <=> (2S,4S)-4-Hydroxy-2,3,4,5-tetrahydrodipicolinate + NADPH + H+ (R04199, EC 1.17.1.8). Catalysed by 4-hydroxy-tetrahydrodipicolinate reductase: dapB.
  2,3,4,5-Tetrahydrodipicolinate <=> N-Succinyl-2-L-amino-6-oxoheptanedioate. Succinyl-CoA + 2,3,4,5-Tetrahydrodipicolinate + H2O <=> CoA + N-Succinyl-2-L-amino-6-oxoheptanedioate (R04365, EC 2.3.1.117). Catalysed by 2,3,4,5-tetrahydropyridine-2,6-dicarboxylate N-succinyltransferase: dapD (SHK19_06320).
  N-Succinyl-LL-2,6-diaminoheptanedioate <=> N-Succinyl-2-L-amino-6-oxoheptanedioate. N-Succinyl-LL-2,6-diaminoheptanedioate + 2-Oxoglutarate <=> N-Succinyl-2-L-amino-6-oxoheptanedioate + L-Glutamate (R04475, EC 2.6.1.17). Catalysed by acetylornithine/N-succinyldiaminopimelate aminotransferase: SHK19_10705; N-succinyldiaminopimelate aminotransferase: SHK19_19290.
  1,2-Dichloroethane <=> 2-Chloroethanol. 1,2-Dichloroethane + H2O <=> 2-Chloroethanol + Hydrochloric acid (R05284, EC 3.8.1.5). Catalysed by haloalkane dehalogenase: SHK19_03590.
  Chloroacetaldehyde <=> Chloroacetic acid. Chloroacetaldehyde + NAD+ + H2O <=> Chloroacetic acid + NADH + H+ (R05286, EC 1.2.1.3). Catalysed by aldehyde dehydrogenase (NAD+): SHK19_09525, SHK19_12755, SHK19_15115, SHK19_16665, SHK19_17320.
  trans-1,3-Dichloropropene <=> trans-3-Chloro-2-propene-1-ol. trans-1,3-Dichloropropene + H2O <=> trans-3-Chloro-2-propene-1-ol + Hydrochloric acid (R05367, EC 3.8.1.5). Catalysed by haloalkane dehalogenase: SHK19_03590.
  trans-3-Chloro-2-propene-1-ol <=> trans-3-Chloroallyl aldehyde. trans-3-Chloro-2-propene-1-ol + NAD+ <=> trans-3-Chloroallyl aldehyde + NADH + H+ (R05233, EC 1.1.1.1). Catalysed by acetaldehyde dehydrogenase / alcohol dehydrogenase: SHK19_11000; alcohol dehydrogenase, propanol-preferring: SHK19_09460, SHK19_15645.
  trans-3-Chloroallyl aldehyde <=> trans-3-Chloroacrylic acid. trans-3-Chloroallyl aldehyde + H2O <=> trans-3-Chloroacrylic acid + 2 H+ (R05237, EC 1.2.1.3). Catalysed by aldehyde dehydrogenase (NAD+): SHK19_09525, SHK19_12755, SHK19_15115, SHK19_16665, SHK19_17320.
  cis-1,3-Dichloropropene <=> cis-3-Chloro-2-propene-1-ol. cis-1,3-Dichloropropene + H2O <=> cis-3-Chloro-2-propene-1-ol + Hydrochloric acid (R05368, EC 3.8.1.5). Catalysed by haloalkane dehalogenase: SHK19_03590.
  cis-3-Chloro-2-propene-1-ol <=> cis-3-Chloroallyl aldehyde. cis-3-Chloro-2-propene-1-ol + NAD+ <=> cis-3-Chloroallyl aldehyde + NADH + H+ (R05234, EC 1.1.1.1). Catalysed by acetaldehyde dehydrogenase / alcohol dehydrogenase: SHK19_11000; alcohol dehydrogenase, propanol-preferring: SHK19_09460, SHK19_15645.
  cis-3-Chloroallyl aldehyde <=> cis-3-Chloroacrylic acid. cis-3-Chloroallyl aldehyde + H2O <=> cis-3-Chloroacrylic acid + 2 H+ (R05238, EC 1.2.1.3). Catalysed by aldehyde dehydrogenase (NAD+): SHK19_09525, SHK19_12755, SHK19_15115, SHK19_16665, SHK19_17320.
  1,3,4,6-Tetrachloro-1,4-cyclohexadiene <=> 2,4,5-Trichloro-2,5-cyclohexadiene-1-ol. 1,3,4,6-Tetrachloro-1,4-cyclohexadiene + H2O <=> 2,4,5-Trichloro-2,5-cyclohexadiene-1-ol + Hydrochloric acid (R05369, EC 3.8.1.5). Catalysed by haloalkane dehalogenase: SHK19_03590.
  2,4,5-Trichloro-2,5-cyclohexadiene-1-ol <=> 2,5-Dichloro-2,5-cyclohexadiene-1,4-diol. 2,4,5-Trichloro-2,5-cyclohexadiene-1-ol + H2O <=> 2,5-Dichloro-2,5-cyclohexadiene-1,4-diol + Hydrochloric acid (R05370, EC 3.8.1.5). Catalysed by haloalkane dehalogenase: SHK19_03590.
  Phenylacetaldehyde <=> Phenylacetic acid. Phenylacetaldehyde + NAD+ + H2O <=> Phenylacetic acid + NADH + H+ (R02536, EC 1.2.1.39). Catalysed by phenylacetaldehyde dehydrogenase: SHK19_15390.
  Benzoylacetyl-CoA <=> Benzoyl-CoA. Benzoylacetyl-CoA + CoA <=> Benzoyl-CoA + Acetyl-CoA (R05506, EC 2.3.1.16). Catalysed by acetyl-CoA acyltransferase: SHK19_12340, SHK19_12415.
  Phenylpropanoate <=> cis-3-(Carboxy-ethyl)-3,5-cyclo-hexadiene-1,2-diol. Phenylpropanoate + Oxygen + NADH + H+ <=> cis-3-(Carboxy-ethyl)-3,5-cyclo-hexadiene-1,2-diol + NAD+ (R06782, EC 1.14.12.19). Catalysed by 3-phenylpropionate/trans-cinnamate dioxygenase ferredoxin reductase component: SHK19_02660; 3-phenylpropionate/trans-cinnamate dioxygenase ferredoxin component: SHK19_11915.
  Limonene-1,2-epoxide <=> Limonene-1,2-diol. Limonene-1,2-epoxide + H2O <=> Limonene-1,2-diol (R05784, EC 3.3.2.8). Catalysed by limonene-1,2-epoxide hydrolase: SHK19_05765.
  1-Hydroxymethylnaphthalene <=> 1-Naphthaldehyde. 1-Hydroxymethylnaphthalene + NAD+ <=> 1-Naphthaldehyde + NADH + H+ (R06917, EC 1.1.1.1). Catalysed by acetaldehyde dehydrogenase / alcohol dehydrogenase: SHK19_11000; alcohol dehydrogenase, propanol-preferring: SHK19_09460, SHK19_15645.
  (2-Naphthyl)methanol <=> 2-Naphthaldehyde. (2-Naphthyl)methanol + NAD+ <=> 2-Naphthaldehyde + NADH + H+ (R06927, EC 1.1.1.1). Catalysed by acetaldehyde dehydrogenase / alcohol dehydrogenase: SHK19_11000; alcohol dehydrogenase, propanol-preferring: SHK19_09460, SHK19_15645.
  2-Phenylacetamide <=> Phenylacetic acid. 2-Phenylacetamide + H2O <=> Phenylacetic acid + Ammonia (R02540, EC 3.5.1.4). Catalysed by amidase: SHK19_02160, SHK19_04810, SHK19_07070, SHK19_15275.
  Phenylacetonitrile <=> Phenylacetic acid. Phenylacetonitrile + 2 H2O <=> Phenylacetic acid + Ammonia (R07855, EC 3.5.5.1). Catalysed by nitrilase: SHK19_09950.
  beta-1,2,3,4,5,6-Hexachlorocyclohexane <=> beta-2,3,4,5,6-Pentachlorocyclohexanol. beta-1,2,3,4,5,6-Hexachlorocyclohexane + H2O <=> beta-2,3,4,5,6-Pentachlorocyclohexanol + Hydrochloric acid (R07669, EC 3.8.1.5). Catalysed by haloalkane dehalogenase: SHK19_03590.
  beta-2,3,4,5,6-Pentachlorocyclohexanol <=> beta-2,3,5,6-Tetrachloro-1,4-cyclohexanediol. beta-2,3,4,5,6-Pentachlorocyclohexanol + H2O <=> beta-2,3,5,6-Tetrachloro-1,4-cyclohexanediol + Hydrochloric acid (R07670, EC 3.8.1.5). Catalysed by haloalkane dehalogenase: SHK19_03590.
  Thiobenzamide <=> Thiobenzamide S-oxide. Thiobenzamide + Oxygen + NADPH + H+ <=> Thiobenzamide S-oxide + NADP+ + H2O (R07836, EC 1.14.13.-). Catalysed by monooxygenase: SHK19_00340.
  Thiobenzamide S-oxide <=> Thiobenzamide S,S-dioxide. Thiobenzamide S-oxide + NADPH + H+ + Oxygen <=> Thiobenzamide S,S-dioxide + NADP+ + H2O (R07837, EC 1.14.13.-). Catalysed by monooxygenase: SHK19_00340.
  Benzonitrile <=> Benzoate. Benzonitrile + 2 H2O <=> Benzoate + Ammonia (R05591, EC 3.5.5.1). Catalysed by nitrilase: SHK19_09950.
  Benzamide <=> Benzoate. Benzamide + H2O <=> Benzoate + Ammonia (R05590, EC 3.5.1.4). Catalysed by amidase: SHK19_02160, SHK19_04810, SHK19_07070, SHK19_15275.
  (4S)-Limonene-1,2-epoxide <=> (1R,2R,4S)-Limonene-1,2-diol. (4S)-Limonene-1,2-epoxide + H2O <=> (1R,2R,4S)-Limonene-1,2-diol (R09387, EC 3.3.2.8). Catalysed by limonene-1,2-epoxide hydrolase: SHK19_05765.
  5-Androstene-3,17-dione <=> Androstenedione (R09955, EC 5.3.3.1). Catalysed by steroid Delta-isomerase: SHK19_19050, SHK19_19675.
  Methanesulfonic acid <=> Sulfite. Methanesulfonic acid + Reduced FMN + Oxygen <=> FMN + Sulfite + H2O + Formaldehyde (R10206, EC 1.14.14.34, 1.14.14.5). Catalysed by FMN reductase: SHK19_07400, SHK19_11690; alkanesulfonate monooxygenase: SHK19_07405.
  3,24-Dioxocholest-4-en-26-oyl-CoA <=> 3-Oxochol-4-en-24-oyl-CoA. 3,24-Dioxocholest-4-en-26-oyl-CoA + CoA <=> 3-Oxochol-4-en-24-oyl-CoA + Propanoyl-CoA (R13467, EC 2.3.1.16). Catalysed by acetyl-CoA acyltransferase: SHK19_12340, SHK19_12415.
  3,22-Dioxochol-4-en-24-oyl-CoA <=> 3-Oxopregnene-20-carboxyl-CoA. 3,22-Dioxochol-4-en-24-oyl-CoA + CoA <=> 3-Oxopregnene-20-carboxyl-CoA + Acetyl-CoA (R13471, EC 2.3.1.16). Catalysed by acetyl-CoA acyltransferase: SHK19_12340, SHK19_12415.
  3-[(3aS,4S,5R,7aS)-5-Hydroxy-7a-methyl-1-oxooctahydro-1H-inden-4-yl]-3-oxopropanoyl-CoA <=> (3aS,4S,5R,7aS)-5-Hydroxy-7a-methyl-1-oxooctahydro-1H-indene-4-carboxyl-CoA + Acetyl-CoA. 3-[(3aS,4S,5R,7aS)-5-Hydroxy-7a-methyl-1-oxooctahydro-1H-inden-4-yl]-3-oxopropanoyl-CoA + CoA <=> (3aS,4S,5R,7aS)-5-Hydroxy-7a-methyl-1-oxooctahydro-1H-indene-4-carboxyl-CoA + Acetyl-CoA (R13479, EC 2.3.1.16). Catalysed by acetyl-CoA acyltransferase: SHK19_12340, SHK19_12415.
  9-Carboxy-6-methyl-3,7-dioxononanoyl-CoA <=> 7-Carboxy-4-methyl-5-oxoheptanoyl-CoA. 9-Carboxy-6-methyl-3,7-dioxononanoyl-CoA + CoA <=> 7-Carboxy-4-methyl-5-oxoheptanoyl-CoA + Acetyl-CoA (R13483, EC 2.3.1.16). Catalysed by acetyl-CoA acyltransferase: SHK19_12340, SHK19_12415.

[Other genes on the map]
  SHK19_00335: CaiB/BaiF CoA-transferase family protein [K01796; EC 5.1.99.4]
  kduI (SHK19_15420): (GenBank) 5-dehydro-4-deoxy-D-glucuronate isomerase [K01815; EC 5.3.1.17]
  sfnG (SHK19_07415): (GenBank) dimethyl sulfone monooxygenase SfnG [K17228; EC 1.14.14.35]

[Modules complete in this genome]
  Pentose phosphate pathway (Pentose phosphate cycle) (M00004)
  Pentose phosphate pathway, oxidative phase, glucose-6P => ribulose-5P (M00006)
  Pentose phosphate pathway, non-oxidative phase, fructose-6P => ribose-5P (M00007)
  Entner-Doudoroff pathway, glucose-6P => glyceraldehyde-3P + pyruvate (M00008)
